Pathway: Aminoacyl-tRNA biosynthesis - Alteromonas sp. D210916BOD_24
KEGG pathway altd00970
Organism: Alteromonas sp. D210916BOD_24 (Prokaryotes > Bacteria > other Gammaproteobacteria > Alteromonas)
Genes are placed on KEGG's reference pathway by orthology. The organism may not use every step.
Only part of this genome's gene assignments is listed here.
Class: Genetic Information Processing > Translation

## Reactions
* L-Tyrosine => L-Tyrosyl-tRNA(Tyr). ATP + L-Tyrosine + tRNA(Tyr) <=> AMP + Diphosphate + L-Tyrosyl-tRNA(Tyr) (R02918, EC 6.1.1.1). Catalysed by tyrosyl-tRNA synthetase: tyrS (D210916_24840).
* L-Arginine => L-Arginyl-tRNA(Arg). ATP + L-Arginine + tRNA(Arg) <=> AMP + Diphosphate + L-Arginyl-tRNA(Arg) (R03646, EC 6.1.1.19). Catalysed by arginyl-tRNA synthetase: argS (D210916_21890).
* L-Asparagine => L-Asparaginyl-tRNA(Asn). ATP + L-Asparagine + tRNA(Asn) <=> AMP + Diphosphate + L-Asparaginyl-tRNA(Asn) (R03648, EC 6.1.1.22). Catalysed by asparaginyl-tRNA synthetase: asnS (D210916_20280).
* L-Cysteine => L-Cysteinyl-tRNA(Cys). ATP + L-Cysteine + tRNA(Cys) <=> AMP + Diphosphate + L-Cysteinyl-tRNA(Cys) (R03650, EC 6.1.1.16). Catalysed by cysteinyl-tRNA synthetase: cysS (D210916_10710).
* L-Glutamine => Glutaminyl-tRNA. ATP + L-Glutamine + tRNA(Gln) <=> AMP + Diphosphate + Glutaminyl-tRNA (R03652, EC 6.1.1.18). Catalysed by glutaminyl-tRNA synthetase: glnS (D210916_14410).
* Glycine => Glycyl-tRNA(Gly). ATP + Glycine + tRNA(Gly) <=> AMP + Diphosphate + Glycyl-tRNA(Gly) (R03654, EC 6.1.1.14). Catalysed by glycyl-tRNA synthetase alpha chain: glyQ (D210916_32790); glycyl-tRNA synthetase beta chain: glyS (D210916_32780).
* L-Histidine => L-Histidyl-tRNA(His). ATP + L-Histidine + tRNA(His) <=> AMP + Diphosphate + L-Histidyl-tRNA(His) (R03655, EC 6.1.1.21). Catalysed by histidyl-tRNA synthetase: hisS (D210916_08560).
* L-Isoleucine => L-Isoleucyl-tRNA(Ile). ATP + L-Isoleucine + tRNA(Ile) <=> AMP + Diphosphate + L-Isoleucyl-tRNA(Ile) (R03656, EC 6.1.1.5). Catalysed by isoleucyl-tRNA synthetase: ileS (D210916_08890).
* L-Leucine => L-Leucyl-tRNA. ATP + L-Leucine + tRNA(Leu) <=> AMP + Diphosphate + L-Leucyl-tRNA (R03657, EC 6.1.1.4). Catalysed by leucyl-tRNA synthetase: leuS (D210916_13520).
* L-Lysine => L-Lysyl-tRNA. ATP + L-Lysine + tRNA(Lys) <=> AMP + Diphosphate + L-Lysyl-tRNA (R03658, EC 6.1.1.6). Catalysed by lysyl-tRNA synthetase, class II: lysS (D210916_21780).
* L-Methionyl-tRNA + 10-Formyltetrahydrofolate <=> Tetrahydrofolate + N-Formylmethionyl-tRNA (R03940, EC 2.1.2.9). Catalysed by methionyl-tRNA formyltransferase: fmt (D210916_32910).
* L-Phenylalanine => L-Phenylalanyl-tRNA(Phe). ATP + L-Phenylalanine + tRNA(Phe) <=> AMP + Diphosphate + L-Phenylalanyl-tRNA(Phe) (R03660, EC 6.1.1.20). Catalysed by phenylalanyl-tRNA synthetase alpha chain: pheS (D210916_18190); phenylalanyl-tRNA synthetase beta chain: pheT (D210916_18180).
* L-Proline => L-Prolyl-tRNA(Pro). ATP + L-Proline + tRNA(Pro) <=> AMP + Diphosphate + L-Prolyl-tRNA(Pro) (R03661, EC 6.1.1.15). Catalysed by prolyl-tRNA synthetase: proS (D210916_08690).
* L-Serine => L-Seryl-tRNA(Ser). ATP + L-Serine + tRNA(Ser) <=> AMP + Diphosphate + L-Seryl-tRNA(Ser) (R03662, EC 6.1.1.11). Catalysed by seryl-tRNA synthetase: serS (D210916_15860).
* L-Threonine => L-Threonyl-tRNA(Thr). ATP + L-Threonine + tRNA(Thr) <=> AMP + Diphosphate + L-Threonyl-tRNA(Thr) (R03663, EC 6.1.1.3). Catalysed by threonyl-tRNA synthetase: thrS (D210916_18230).
* L-Tryptophan => L-Tryptophanyl-tRNA(Trp). ATP + L-Tryptophan + tRNA(Trp) <=> AMP + Diphosphate + L-Tryptophanyl-tRNA(Trp) (R03664, EC 6.1.1.2). Catalysed by tryptophanyl-tRNA synthetase: trpS (D210916_01020).
* L-Aspartate => L-Aspartyl-tRNA(Asp). tRNA(Asp) + L-Aspartate + ATP <=> L-Aspartyl-tRNA(Asp) + Diphosphate + AMP (R05577, EC 6.1.1.12). Catalysed by aspartyl-tRNA synthetase: aspS (D210916_20600).
* L-Glutamate => L-Glutamyl-tRNA(Glu). tRNA(Glu) + L-Glutamate + ATP <=> L-Glutamyl-tRNA(Glu) + Diphosphate + AMP (R05578, EC 6.1.1.17). Catalysed by glutamyl-tRNA synthetase: gltX (D210916_20040).
* L-Serine => L-Seryl-tRNA(Sec). ATP + L-Serine + tRNA(Sec) <=> AMP + Diphosphate + L-Seryl-tRNA(Sec) (R08218, EC 6.1.1.11). Catalysed by seryl-tRNA synthetase: serS.

## Other genes on the map
* D210916_t00260: tRNA-Asp [K14221]
